One subsystem of AGORA2 Escherichia coli P0302308 14, a genome-scale metabolic model of Escherichia coli P0302308 14, version 2.01: 10 reactions and 12 genes.

- L-alanine <=> D-alanine in the cytosol. Alanine Racemase (EC 5.1.1.1), encoded by 1116162.3.1411.peg or 1116162.3.4469.peg.
- 2 D-alanine + ATP => ADP + D-Alanyl-D-alanine + H+ + phosphate in the cytosol. D-alanine--D-alanine ligase (EC 6.3.2.4), no gene assigned.
- D-alanine + FAD + H2O => FADH2 + Ammonium + Pyruvate in the cytosol. D-Amino acid dehydrogenase (EC 1.4.99.1), encoded by ECP030230814_RS07155.
- N(omega)-(L-Arginino)succinate <=> L-arginine + Fumarate in the cytosol. Argininosuccinate Lyase (EC 4.3.2.1), encoded by 1116162.3.1371_25.peg or 1116162.3.4375_26.peg.
- L-aspartate + ATP + L-citrulline => AMP + N(omega)-(L-Arginino)succinate + H+ + Diphosphate in the cytosol. Argininosuccinate Synthase (EC 6.3.4.5), encoded by 1116162.3.3558_23.peg.
- L-aspartate + ATP + L-glutamine + H2O => AMP + L-asparagine + L-glutamate + H+ + Diphosphate in the cytosol. Asparagine Synthase (Glutamine-Hydrolysing) (EC 6.3.5.4), encoded by 1116162.3.768_11.peg.
- L-asparagine + H2O => L-aspartate + Ammonium in the cytosol. L-Asparagine Amidohydrolase / Cyanoamino Acid Metabolism / Nitrogen Metabolism Ec:3.5.1.1 Ec:3.5.1.38, encoded by 1116162.3.1973_16.peg or 1116162.3.3264_15.peg.
- L-aspartate + ATP + Ammonium => AMP + L-asparagine + H+ + Diphosphate in the cytosol. asparagine synthetase (EC 6.3.1.1), encoded by 1116162.3.4162.peg.
- L-aspartate => Fumarate + Ammonium in the cytosol. L-aspartase (EC 4.3.1.1), encoded by ECP030230814_RS23075.
- 2-Oxoglutarate + L-aspartate <=> L-glutamate + Oxaloacetate in the cytosol. Aspartate Transaminase (EC 2.6.1.1), encoded by 1116162.3.1155.peg.

Genes: 1116162.3.1411.peg, 1116162.3.4469.peg, 1116162.3.1371_25.peg, 1116162.3.4375_26.peg, 1116162.3.3558_23.peg, 1116162.3.768_11.peg, 1116162.3.4162.peg, ECP030230814_RS23075, 1116162.3.1155.peg, ECP030230814_RS07155, 1116162.3.1973_16.peg, 1116162.3.3264_15.peg

Subsystem: Alanine and aspartate metabolism